Glycerol phosphate shuttle in Homo sapiens
Subsystem of S1SBMLmodel (Benjamin-Reyes-S/MitoCore-curation-workflow), a genome-scale metabolic model of Homo sapiens. It holds 5 reactions and 3 genes.

reaction | equation | compartment | EC | gene rule | PMID
r0205_GPRSPLIT_1: r0205 sn-Glycerol 3-phosphate + Ubiquinone --> Glycerone phosphate + Ubiquinol | Ubiquinone [mitochondrion] + sn-Glycerol 3-phosphate [cytosol] + 8.34168e-06 Pseudo-metabolite of protein ENSG00000115159 [sMOMENT] + 0.000674449 prot_pool pseudometabolite for unmeasured proteins [autoPACMEN] -> Glycerone phosphate [cytosol] + Ubiquinol [mitochondrion] | several | 1.1.5.3 | GPD2 | -
G3PD1_GPRSPLIT_1_TG_reverse: G3PD1 sn-Glycerol 3-phosphate + NAD+ --> Glycerone phosphate + NADH + H+ | H [cytosol] + NADH [cytosol] + Glycerone phosphate [cytosol] + 4.34815e-05 prot_pool pseudometabolite for unmeasured proteins [autoPACMEN] -> NAD [cytosol] + sn-Glycerol 3-phosphate [cytosol] + arm reaction metabolite for splitting of G3PD1 [sMOMENT] | several | 1.1.1.8 | GPD1 | -
G3PD1_GPRSPLIT_1_TG_forward: G3PD1 sn-Glycerol 3-phosphate + NAD+ --> Glycerone phosphate + NADH + H+ | NAD [cytosol] + sn-Glycerol 3-phosphate [cytosol] + 4.34815e-05 prot_pool pseudometabolite for unmeasured proteins [autoPACMEN] -> H [cytosol] + NADH [cytosol] + Glycerone phosphate [cytosol] + arm reaction metabolite for splitting of G3PD1 forward [sMOMENT] | several | 1.1.1.8 | GPD1 | -
G3PD1_GPRSPLIT_2_TG_reverse: G3PD1 sn-Glycerol 3-phosphate + NAD+ --> Glycerone phosphate + NADH + H+ | H [cytosol] + NADH [cytosol] + Glycerone phosphate [cytosol] + 1.15741e-06 Pseudo-metabolite of protein ENSG00000152642 [sMOMENT] + 4.44664e-05 prot_pool pseudometabolite for unmeasured proteins [autoPACMEN] -> NAD [cytosol] + sn-Glycerol 3-phosphate [cytosol] + arm reaction metabolite for splitting of G3PD1 [sMOMENT] | several | 1.1.1.8 | GPD1L | -
G3PD1_GPRSPLIT_2_TG_forward: G3PD1 sn-Glycerol 3-phosphate + NAD+ --> Glycerone phosphate + NADH + H+ | NAD [cytosol] + sn-Glycerol 3-phosphate [cytosol] + 1.15741e-06 Pseudo-metabolite of protein ENSG00000152642 [sMOMENT] + 4.44664e-05 prot_pool pseudometabolite for unmeasured proteins [autoPACMEN] -> H [cytosol] + NADH [cytosol] + Glycerone phosphate [cytosol] + arm reaction metabolite for splitting of G3PD1 forward [sMOMENT] | several | 1.1.1.8 | GPD1L | -

Genes: GPD2, GPD1, GPD1L